One subsystem of 257309.4 (emmamglass/PATHGENN), a genome-scale metabolic model of Corynebacterium diphtheriae NCTC 13129: 4 reactions and 3 genes.
The model file names no subsystems; reactions are grouped by the subsystem or pathway that their identifiers have in BiGG, VMH, KEGG or MetaCyc, so a group may be only a fragment of its pathway.
Identifiers like cdi:DIP2114 are KEGG genes, often of other species, which seem to stand in for this genome's matching genes.

1. 2-phenyl-1,3-propanediol monocarbamate:NAD+ oxidoreductase, EC 1.1.1.1
   2-Phenyl-1,3-propanediol monocarbamate + NAD ⇌ 3-Carbamoyl-2-phenylpropionaldehyde + NADH + H+  (cytosol)
   Genes: cdi:DIP2114 or nzo:SAMEA4504057_0298

2. 4-hydroxy-5-phenyltetrahydro-1,3-oxazin-2-one:NAD+ oxidoreductase, EC 1.1.1.1
   4-Hydroxy-5-phenyltetrahydro-1,3-oxazin-2-one + NAD → 5-Phenyl-1,3-oxazinane-2,4-dione + NADH + H+  (cytosol)
   Genes: cdi:DIP2114 or nzo:SAMEA4504057_0298

3. alcophosphamide:NAD+ oxidoreductase, EC 1.1.1.1
   Aldophosphamide + NADH + H+ ⇌ Alcophosphamide + NAD  (cytosol)
   Genes: cdi:DIP2114 or nzo:SAMEA4504057_0298

4. 4-Glutathionyl Cyclophosphamide Hydrolase, EC 2.5.1.18
   GSH + Aldophosphamide ⇌ 4-Glutathionyl cyclophosphamide + H2O  (cytosol)
   Genes: plu:plu2594

Subsystem: Drug metabolism - cytochrome P450